Glycine, serine and threonine metabolism in Bacteroides intestinalis DSM 17393
Subsystem of . (ModelSEED/MicrobiomeNotebooks), a genome-scale metabolic model of Bacteroides intestinalis DSM 17393. It holds 24 reactions and 27 genes.
The model file names no subsystems; reactions are grouped by the subsystem or pathway that their identifiers have in BiGG, VMH, KEGG or MetaCyc, so a group may be only a fragment of its pathway.

reaction | equation | compartment | EC | gene rule | PMID
ATP:L-aspartate 4-phosphotransferase | ATP + L-Aspartate <-> ADP + 4-Phospho-L-aspartate | cytosol | 2.7.2.4 | NONHGB_01765 or NONHGB_08415 or NONHGB_14650 | -
L-Aspartate-4-semialdehyde:NADP+ oxidoreductase (phosphorylating) | NADPH + H+ + 4-Phospho-L-aspartate -> NADP + Phosphate + L-Aspartate4-semialdehyde | cytosol | 1.2.1.11 | NONHGB_02630 | -
L-Homoserine:NAD+ oxidoreductase | NAD + L-Homoserine <-> NADH + H+ + L-Aspartate4-semialdehyde | cytosol | 1.1.1.3 | NONHGB_08415 | -
L-Homoserine:NADP+ oxidoreductase | NADP + L-Homoserine <-> NADPH + H+ + L-Aspartate4-semialdehyde | cytosol | 1.1.1.3 | NONHGB_08415 | -
ATP:(R)-glycerate 3-phosphotransferase | ATP + Glycerate -> ADP + H+ + 3-Phosphoglycerate | cytosol | 2.7.1.31 | NONHGB_17240 or NONHGB_19265 | -
3-Phospho-D-glycerate:NAD+ 2-oxidoreductase | NAD + 3-Phosphoglycerate <-> NADH + H+ + 3-Phosphonooxypyruvate | cytosol | 1.1.1.95 | NONHGB_19325 or NONHGB_19445 | -
3-Phosphoserine:2-oxoglutarate aminotransferase | 2-Oxoglutarate + phosphoserine <-> L-Glutamate + 3-Phosphonooxypyruvate | cytosol | 2.6.1.52 | NONHGB_19335 | -
D-Glycerate:NADP+ 2-oxidoreductase | NADP + Glycerate <-> NADPH + H+ + Hydroxypyruvate | cytosol | 1.1.1.79, 1.1.1.81 | NONHGB_19285 | -
D-Glycerate:NAD+ 2-oxidoreductase | NAD + Glycerate <-> NADH + H+ + Hydroxypyruvate | cytosol | 1.1.1.26, 1.1.1.29, 1.1.1.81 | NONHGB_19285 or NONHGB_19445 | -
O-phospho-L-serine phosphohydrolase | H2O + phosphoserine -> Phosphate + L-Serine | cytosol | 3.1.3.3 | NONHGB_16810 | -
L-serine ammonia-lyase | L-Serine -> NH3 + Pyruvate | cytosol | 4.2.1.13, 4.3.1.17, 4.3.1.19 | NONHGB_13000 and NONHGB_13000 | -
L-Serine:pyruvate aminotransferase | Pyruvate + L-Serine -> L-Alanine + Hydroxypyruvate | cytosol | 2.6.1.51 | - | -
5,10-Methylenetetrahydrofolate:glycine hydroxymethyltransferase | H2O + Glycine + 5-10-Methylenetetrahydrofolate <-> L-Serine + Tetrahydrofolate | cytosol | 2.1.2.1 | NONHGB_17780 | -
L-serine hydro-lyase [adding 1-C-(indol-3-yl)glycerol 3-phosphate; L-tryptophan and glyceraldehyde-3-phosphate-forming] | L-Serine + Indoleglycerol phosphate -> H2O + L-Tryptophan + Glyceraldehyde3-phosphate | cytosol | 4.2.1.20 | NONHGB_16030 and NONHGB_16060 | -
S-aminomethyldihydrolipoylprotein:(6S)-tetrahydrofolate aminomethyltransferase (ammonia-forming) | Tetrahydrofolate + S-Aminomethyldihydrolipoylprotein -> NH3 + 5-10-Methylenetetrahydrofolate + Dihydrolipolprotein | cytosol | 2.1.2.10 | NONHGB_11350 and NONHGB_07070 | -
dihydrolipoylprotein:NAD+ oxidoreductase | NAD + Dihydrolipolprotein <-> NADH + H+ + Lipoylprotein | cytosol | 1.8.1.4 | NONHGB_05330 | -
glycine:lipoylprotein oxidoreductase (decarboxylating and acceptor-aminomethylating) | Glycine + H+ + Lipoylprotein -> CO2 + S-Aminomethyldihydrolipoylprotein | cytosol | 1.4.4.2 | NONHGB_19200 | -
O-phospho-L-homoserine phosphate-lyase (adding water;L-threonine-forming) | H2O + O-Phospho-L-homoserine -> Phosphate + L-Threonine | cytosol | 4.2.3.1, 4.2.99.2 | NONHGB_08425 | -
L-Threonine:NAD+ oxidoreductase | NAD + L-Threonine <-> NADH + H+ + L-2-Amino-acetoacetate | cytosol | 1.1.1.103 | NONHGB_14675 | -
L-threonine acetaldehyde-lyase (glycine-forming) | L-Threonine <-> Glycine + Acetaldehyde | cytosol | 4.1.2.5 | NONHGB_22470 | -
L-Allothreonine acetaldehyde-lyase | L-Allothreonine <-> Glycine + Acetaldehyde | cytosol | 4.1.2.48, 4.1.2.49, 4.1.2.5 | NONHGB_22470 | -
Acetyl-CoA:glycine C-acetyltransferase | Acetyl-CoA + Glycine -> CoA + L-2-Amino-acetoacetate | cytosol | 2.3.1.29 | NONHGB_14670 or NONHGB_23845 | -
L-threonine ammonia-lyase (2-oxobutanoate-forming) | L-Threonine -> NH3 + 2-Oxobutyrate | cytosol | 4.3.1.19 | - | -
choline dehydrogenase | NAD + Choline <-> NADH + H+ + Betaine aldehyde | cytosol | 1.1.1.1 | NONHGB_12320 or NONHGB_13615 or NONHGB_14465 | -